Cardiolipin Biosynthesis CL(i-13:0/15:0/i-19:0/a-21:0) (SMP0680639)

Organism: Rattus norvegicus
Category: Metabolite Pathway / Metabolic
Propagated by homology from SMP0232910

Summary
Cardiolipin (CL) is an important component of the inner mitochondrial membrane where it constitutes about 20% of the total lipid composition. It is essential for the optimal function of numerous enzymes that are involved in mitochondrial energy metabolism (Wikipedia). Cardiolipin biosynthesis occurs mainly in the mitochondria, but there also exists an alternative synthesis route for CDP-diacylglycerol that takes place in the endoplasmic reticulum. This second route may supplement this pathway. All membrane-localized enzymes are coloured dark green in the image. First, dihydroxyacetone phosphate (or glycerone phosphate) from glycolysis is used by the cytosolic enzyme glycerol-3-phosphate dehydrogenase [NAD(+)] to synthesize sn-glycerol 3-phosphate. Second, the mitochondrial outer membrane enzyme glycerol-3-phosphate acyltransferase esterifies an acyl-group to the sn-1 position of sn-glycerol 3-phosphate to form 1-acyl-sn-glycerol 3-phosphate (lysophosphatidic acid or LPA). Third, the enzyme 1-acyl-sn-glycerol-3-phosphate acyltransferase converts LPA into phosphatidic acid (PA or 1,2-diacyl-sn-glycerol 3-phosphate) by esterifying an acyl-group to the sn-2 position of the glycerol backbone. PA is then transferred to the inner mitochondrial membrane to continue cardiolipin synthesis. Fourth, magnesium-dependent phosphatidate cytidylyltransferase catalyzes the conversion of PA into CDP-diacylglycerol. Fifth, CDP-diacylglycerol--glycerol-3-phosphate 3-phosphatidyltransferase synthesizes phosphatidylglycerophosphate (PGP). Sixth, phosphatidylglycerophosphatase and protein-tyrosine phosphatase dephosphorylates PGP to form phosphatidylglycerol (PG). Last, cardiolipin synthase catalyzes the synthesis of cardiolipin by transferring a phosphatidyl group from a second CDP-diacylglycerol to PG. It requires a divalent metal cation cofactor.

References
PMID 15057822, PMID 22673903, PMID 15489334, PMID 15632090